SRR9274778.asm1 (Gibbons-Lab/2021_microbiome_course_data): Transport, Inner Membrane (part 2 of 2)
Organism: an organism or community that the file does not name
191 reactions and 72 genes.
The model file names no subsystems; reactions are grouped by the subsystem or pathway that their identifiers have in BiGG, VMH, KEGG or MetaCyc, so a group may be only a fragment of its pathway.

106. Phosphatidate transport via ABC system (n-C14:0, periplasm)
   ATP [cytosol] + H2O [cytosol] + 1,2-ditetradecanoyl-sn-glycerol 3-phosphate [cytosol] => ADP [cytosol] + H+ [cytosol] + 1,2-ditetradecanoyl-sn-glycerol 3-phosphate [periplasm] + Phosphate [cytosol]
   Genes: k141_221_183
   MetaNetX MNXR102305

107. Phosphatidate transport via ABC system (n-C14:1, periplasm)
   ATP [cytosol] + H2O [cytosol] + 1,2-ditetradec-7-enoyl-sn-glycerol 3-phosphate [cytosol] => ADP [cytosol] + H+ [cytosol] + 1,2-ditetradec-7-enoyl-sn-glycerol 3-phosphate [periplasm] + Phosphate [cytosol]
   Genes: k141_221_183
   MetaNetX MNXR102306

108. Phosphatidate transport via ABC system (n-C16:0, periplasm)
   ATP [cytosol] + H2O [cytosol] + 1,2-dihexadecanoyl-sn-glycerol 3-phosphate [cytosol] => ADP [cytosol] + H+ [cytosol] + 1,2-dihexadecanoyl-sn-glycerol 3-phosphate [periplasm] + Phosphate [cytosol]
   Genes: k141_221_183
   MetaNetX MNXR102307

109. Phosphatidate transport via ABC system (n-C16:1, periplasm)
   ATP [cytosol] + H2O [cytosol] + 1,2-dihexadec-9-enoyl-sn-glycerol 3-phosphate [cytosol] => ADP [cytosol] + H+ [cytosol] + 1,2-dihexadec-9-enoyl-sn-glycerol 3-phosphate [periplasm] + Phosphate [cytosol]
   Genes: k141_221_183
   MetaNetX MNXR102308

110. Phosphatidate transport via ABC system (n-C18:0, periplasm)
   ATP [cytosol] + H2O [cytosol] + 1,2-dioctadecanoyl-sn-glycerol 3-phosphate [cytosol] => ADP [cytosol] + H+ [cytosol] + 1,2-dioctadecanoyl-sn-glycerol 3-phosphate [periplasm] + Phosphate [cytosol]
   Genes: k141_221_183
   MetaNetX MNXR102309

111. Phosphatidate transport via ABC system (n-C18:1, periplasm)
   ATP [cytosol] + H2O [cytosol] + 1,2-dioctadec-11-enoyl-sn-glycerol 3-phosphate [cytosol] => ADP [cytosol] + H+ [cytosol] + 1,2-dioctadec-11-enoyl-sn-glycerol 3-phosphate [periplasm] + Phosphate [cytosol]
   Genes: k141_221_183
   MetaNetX MNXR102310

112. Phosphatidylethanolamine transport via ABC system (n-C12:0, periplasm)
   ATP [cytosol] + H2O [cytosol] + Phosphatidylethanolamine (didodecanoyl, n-C12:0) [cytosol] => ADP [cytosol] + H+ [cytosol] + Phosphatidylethanolamine (didodecanoyl, n-C12:0) [periplasm] + Phosphate [cytosol]
   Genes: k141_221_183
   MetaNetX MNXR102441

113. Phosphatidylethanolamine transport via ABC system (n-C14:0, periplasm)
   ATP [cytosol] + H2O [cytosol] + Phosphatidylethanolamine (ditetradecanoyl, n-C14:0) [cytosol] => ADP [cytosol] + H+ [cytosol] + Phosphatidylethanolamine (ditetradecanoyl, n-C14:0) [periplasm] + Phosphate [cytosol]
   Genes: k141_221_183
   MetaNetX MNXR102442

114. Phosphatidylethanolamine transport via ABC system (n-C14:1, periplasm)
   ATP [cytosol] + H2O [cytosol] + Phosphatidylethanolamine (ditetradec-7-enoyl, n-C14:1) [cytosol] => ADP [cytosol] + H+ [cytosol] + Phosphatidylethanolamine (ditetradec-7-enoyl, n-C14:1) [periplasm] + Phosphate [cytosol]
   Genes: k141_221_183
   MetaNetX MNXR102443

115. Phosphatidylethanolamine transport via ABC system (n-C16:0, periplasm)
   ATP [cytosol] + H2O [cytosol] + Phosphatidylethanolamine (dihexadecanoyl, n-C16:0) [cytosol] => ADP [cytosol] + H+ [cytosol] + Phosphatidylethanolamine (dihexadecanoyl, n-C16:0) [periplasm] + Phosphate [cytosol]
   Genes: k141_221_183
   MetaNetX MNXR102444

116. Phosphatidylethanolamine transport via ABC system (n-C16:1, periplasm)
   ATP [cytosol] + H2O [cytosol] + Phosphatidylethanolamine (dihexadec-9enoyl, n-C16:1) [cytosol] => ADP [cytosol] + H+ [cytosol] + Phosphatidylethanolamine (dihexadec-9enoyl, n-C16:1) [periplasm] + Phosphate [cytosol]
   Genes: k141_221_183
   MetaNetX MNXR102445

117. Phosphatidylethanolamine transport via ABC system (n-C18:0, periplasm)
   ATP [cytosol] + H2O [cytosol] + Phosphatidylethanolamine (dioctadecanoyl, n-C18:0) [cytosol] => ADP [cytosol] + H+ [cytosol] + Phosphatidylethanolamine (dioctadecanoyl, n-C18:0) [periplasm] + Phosphate [cytosol]
   Genes: k141_221_183
   MetaNetX MNXR102450

118. Phosphatidylethanolamine transport via ABC system (n-C18:1, periplasm)
   ATP [cytosol] + H2O [cytosol] + Phosphatidylethanolamine (dioctadec-11-enoyl, n-C18:1) [cytosol] => ADP [cytosol] + H+ [cytosol] + Phosphatidylethanolamine (dioctadec-11-enoyl, n-C18:1) [periplasm] + Phosphate [cytosol]
   Genes: k141_221_183
   MetaNetX MNXR102459

119. Phosphatidylglycerol transport via ABC system (n-C12:0, periplasm)
   ATP [cytosol] + H2O [cytosol] + Phosphatidylglycerol (didodecanoyl, n-C12:0) [cytosol] => ADP [cytosol] + H+ [cytosol] + Phosphatidylglycerol (didodecanoyl, n-C12:0) [periplasm] + Phosphate [cytosol]
   Genes: k141_221_183
   MetaNetX MNXR102516

120. Phosphatidylglycerol transport via ABC system (n-C14:0, periplasm)
   ATP [cytosol] + H2O [cytosol] + Phosphatidylglycerol (ditetradecanoyl, n-C14:0) [cytosol] => ADP [cytosol] + H+ [cytosol] + Phosphatidylglycerol (ditetradecanoyl, n-C14:0) [periplasm] + Phosphate [cytosol]
   Genes: k141_221_183
   MetaNetX MNXR102517

121. Phosphatidylglycerol transport via ABC system (n-C14:1, periplasm)
   ATP [cytosol] + H2O [cytosol] + Phosphatidylglycerol (ditetradec-7-enoyl, n-C14:1) [cytosol] => ADP [cytosol] + H+ [cytosol] + Phosphatidylglycerol (ditetradec-7-enoyl, n-C14:1) [periplasm] + Phosphate [cytosol]
   Genes: k141_221_183
   MetaNetX MNXR102518

122. Phosphatidylglycerol transport via ABC system (n-C16:0, periplasm)
   ATP [cytosol] + H2O [cytosol] + Phosphatidylglycerol (dihexadecanoyl, n-C16:0) [cytosol] => ADP [cytosol] + H+ [cytosol] + Phosphatidylglycerol (dihexadecanoyl, n-C16:0) [periplasm] + Phosphate [cytosol]
   Genes: k141_221_183
   MetaNetX MNXR102519

123. Phosphatidylglycerol transport via ABC system (n-C16:1, periplasm)
   ATP [cytosol] + H2O [cytosol] + Phosphatidylglycerol (dihexadec-9-enoyl, n-C16:1) [cytosol] => ADP [cytosol] + H+ [cytosol] + Phosphatidylglycerol (dihexadec-9-enoyl, n-C16:1) [periplasm] + Phosphate [cytosol]
   Genes: k141_221_183
   MetaNetX MNXR102520

124. Phosphatidylglycerol transport via ABC system (n-C18:0, periplasm)
   ATP [cytosol] + H2O [cytosol] + Phosphatidylglycerol (dioctadecanoyl, n-C18:0) [cytosol] => ADP [cytosol] + H+ [cytosol] + Phosphatidylglycerol (dioctadecanoyl, n-C18:0) [periplasm] + Phosphate [cytosol]
   Genes: k141_221_183
   MetaNetX MNXR102521

125. Phosphatidylglycerol transport via ABC system (n-C18:1, periplasm)
   ATP [cytosol] + H2O [cytosol] + Phosphatidylglycerol (dioctadec-11-enoyl, n-C18:1) [cytosol] => ADP [cytosol] + H+ [cytosol] + Phosphatidylglycerol (dioctadec-11-enoyl, n-C18:1) [periplasm] + Phosphate [cytosol]
   Genes: k141_221_183
   MetaNetX MNXR102524

126. Phosphatidylglycerophosphate transport via ABC system (n-C18:0, periplasm)
   ATP [cytosol] + H2O [cytosol] + Phosphatidylglycerophosphate (dioctadecanoyl, n-C18:0) [cytosol] => ADP [cytosol] + H+ [cytosol] + Phosphatidylglycerophosphate (dioctadecanoyl, n-C18:0) [periplasm] + Phosphate [cytosol]
   Genes: k141_221_183
   MetaNetX MNXR102555

127. Phosphatidylglycerophosphate transport via ABC system (n-C18:1, periplasm)
   ATP [cytosol] + H2O [cytosol] + Phosphatidylglycerophosphate (dioctadec-11-enoyl, n-C18:1) [cytosol] => ADP [cytosol] + H+ [cytosol] + Phosphatidylglycerophosphate (dioctadec-11-enoyl, n-C18:1) [periplasm] + Phosphate [cytosol]
   Genes: k141_221_183
   MetaNetX MNXR102558

128. Phosphate transport in via three Na+ symporter (periplasm)
   3 Sodium [periplasm] + Phosphate [periplasm] => 3 Sodium [cytosol] + Phosphate [cytosol]
   Genes: k141_88_7
   MetaNetX MNXR102874

129. Inorganic diphosphatase (one proton translocation) (periplasm), EC 3.6.1.1
   H2O [cytosol] + Diphosphate [cytosol] => H+ [periplasm] + 2 Phosphate [cytosol]
   Genes: k141_114_90
   Rhea 24576, 24577; KEGG R00004; MetaNetX MNXR100808

130. Na+/Propionate symporter (periplasm)
   Sodium [periplasm] + Propionate (n-C3:0) [periplasm] => Sodium [cytosol] + Propionate (n-C3:0) [cytosol]
   MetaNetX MNXR103093

131. Propanol transport in via proton symport (periplasm)
   H+ [periplasm] + 1-Propanol [periplasm] => H+ [cytosol] + 1-Propanol [cytosol]
   MetaNetX MNXR103124

132. L-Prolinylglycine (Pro-Gly) transport via ABC system (periplasm)
   ATP [cytosol] + H2O [cytosol] + L-Prolinylglycine [periplasm] => ADP [cytosol] + H+ [cytosol] + Phosphate [cytosol] + L-Prolinylglycine [cytosol]
   MetaNetX MNXR103190

133. L-proline transport via ABC system (periplasm)
   ATP [cytosol] + H2O [cytosol] + L-Proline [periplasm] => ADP [cytosol] + H+ [cytosol] + Phosphate [cytosol] + L-Proline [cytosol]
   Genes: k141_27_42 or k141_79_157 or k141_79_159 or (k141_27_42 and k141_27_43)
   Rhea 29815, 29816; MetaNetX MNXR103210

134. Putrescine transport via ABC system (periplasm), EC 3.6.3.31
   ATP [cytosol] + H2O [cytosol] + Putrescine [periplasm] => ADP [cytosol] + H+ [cytosol] + Phosphate [cytosol] + Putrescine [cytosol]
   Genes: k141_146_13 or (k141_146_13 and k141_146_15) or (k141_146_15 and k141_82_42) or (k141_146_13 and k141_146_14 and k141_146_15) or (k141_146_14 and k141_146_15 and k141_82_42)
   Rhea 29995, 29996; MetaNetX MNXR103338

135. Putrescine transport in via proton symport
   H+ [periplasm] + Putrescine [periplasm] => H+ [cytosol] + Putrescine [cytosol]
   Genes: k141_131_181
   Rhea 28891, 28892; MetaNetX MNXR103340

136. Pyruvate transport via sodium symport
   Sodium [periplasm] + Pyruvate [periplasm] => Sodium [cytosol] + Pyruvate [cytosol]
   MetaNetX MNXR103387

137. P methyltoluene passive diffusion
   P-methyltoluene [periplasm] => P-methyltoluene [cytosol]
   MetaNetX MNXR103388

138. D-ribose transport via ABC system (periplasm), EC 3.6.3.17
   ATP [cytosol] + H2O [cytosol] + D-Ribose [periplasm] => ADP [cytosol] + H+ [cytosol] + Phosphate [cytosol] + D-Ribose [cytosol]
   Genes: k141_108_50 or k141_27_102 or k141_79_87 or (k141_27_102 and k141_79_87)
   Rhea 29903, 29904; MetaNetX MNXR104034

139. L-rhamnose transport via proton symport (periplasm)
   H+ [periplasm] + L-Rhamnose [periplasm] => H+ [cytosol] + L-Rhamnose [cytosol]
   Genes: k141_84_30
   Rhea 29947, 29948; MetaNetX MNXR104041

140. Salmochelin S4 transport via ABC system periplasm
   ATP [cytosol] + H2O [cytosol] + Salmochelin-S4 [cytosol] => ADP [cytosol] + H+ [cytosol] + Phosphate [cytosol] + Salmochelin-S4 [periplasm]
   Genes: k141_221_183
   MetaNetX MNXR104260

141. Sulfite transport via ABC system (periplasm)
   ATP [cytosol] + H2O [cytosol] + Sulfite [periplasm] => ADP [cytosol] + H+ [cytosol] + Phosphate [cytosol] + Sulfite [cytosol]
   Genes: k141_219_10 or (k141_146_15 and k141_79_159)
   MetaNetX MNXR104458

142. Sulfate transport via sodium symport
   Sodium [periplasm] + Sulfate [periplasm] => Sodium [cytosol] + Sulfate [cytosol]
   Genes: k141_79_139

143. Spermidine transport via ABC system (periplasm), EC 3.6.3.31
   ATP [cytosol] + H2O [cytosol] + Spermidine [periplasm] => ADP [cytosol] + H+ [cytosol] + Phosphate [cytosol] + Spermidine [cytosol]
   Genes: k141_146_13 or (k141_146_13 and k141_146_15) or (k141_146_13 and k141_146_14 and k141_146_15)
   Rhea 29999, 30000; MetaNetX MNXR104494

144. D-tartrate transport via proton symport (3 H) (periplasm)
   3 H+ [periplasm] + D-tartrate [periplasm] => 3 H+ [cytosol] + D-tartrate [cytosol]
   Genes: k141_194_172
   MetaNetX MNXR104725

145. Taurine transport via ABC system (periplasm), EC 3.6.3.36
   ATP [cytosol] + H2O [cytosol] + Taurine [periplasm] => ADP [cytosol] + H+ [cytosol] + Phosphate [cytosol] + Taurine [cytosol]
   Genes: k141_217_5
   Rhea 14613, 14614; MetaNetX MNXR104732

146. Thymidine transport in via proton symport (periplasm)
   H+ [periplasm] + Thymidine [periplasm] => H+ [cytosol] + Thymidine [cytosol]
   Genes: k141_217_22
   Rhea 29955, 29956; MetaNetX MNXR104818

147. L-threonine transport via ABC system (periplasm)
   ATP [cytosol] + H2O [cytosol] + L-Threonine [periplasm] => ADP [cytosol] + H+ [cytosol] + Phosphate [cytosol] + L-Threonine [cytosol]
   Genes: k141_79_157 or (k141_27_102 and k141_79_157)
   MetaNetX MNXR104849

148. Trinitrotoluene transport via diffusion  periplasm to cytosol  irreversible
   2 4 6 Trinitrotoluene [periplasm] => 2 4 6 Trinitrotoluene [cytosol]

149. Tetracycline transport
   H+ [periplasm] + Tetracycline [periplasm] => H+ [cytosol] + Tetracycline [cytosol]

150. Uric acid transporter
   H+ [periplasm] + Urate [periplasm] => H+ [cytosol] + Urate [cytosol]
   Genes: k141_144_68

151. Uracil transport in via proton symport (periplasm)
   H+ [periplasm] + Uracil [periplasm] => H+ [cytosol] + Uracil [cytosol]
   Genes: k141_144_68
   Rhea 29239, 29240; MetaNetX MNXR105148

152. Uridine transport in via proton symport (periplasm)
   H+ [periplasm] + Uridine [periplasm] => H+ [cytosol] + Uridine [cytosol]
   Genes: k141_217_22
   Rhea 29951, 29952; MetaNetX MNXR105166

153. L-valine transport via ABC system (periplasm)
   ATP [cytosol] + H2O [cytosol] + L-Valine [periplasm] => ADP [cytosol] + H+ [cytosol] + Phosphate [cytosol] + L-Valine [cytosol]
   Genes: k141_0_19 or k141_79_157 or k141_79_159 or (k141_147_134 and k141_79_157) or (k141_27_102 and k141_79_157)
   Rhea 29803, 29804; MetaNetX MNXR105187

154. Xanthine transport in via proton symport (periplasm)
   H+ [periplasm] + Xanthine [periplasm] => H+ [cytosol] + Xanthine [cytosol]
   Genes: k141_144_68
   Rhea 29663, 29664; MetaNetX MNXR105227

155. Xanthosine transport via proton symport (periplasm)
   H+ [periplasm] + Xanthosine [periplasm] => H+ [cytosol] + Xanthosine [cytosol]
   Genes: k141_217_22
   Rhea 28939, 28940; MetaNetX MNXR105246

156. D-xylose transport via ABC system (periplasm)
   ATP [cytosol] + H2O [cytosol] + D-Xylose [periplasm] => ADP [cytosol] + H+ [cytosol] + Phosphate [cytosol] + D-Xylose [cytosol]
   Genes: k141_194_168
   Rhea 29899, 29900; MetaNetX MNXR105268

157. D-xylose transport in via proton symport (periplasm)
   H+ [periplasm] + D-Xylose [periplasm] => H+ [cytosol] + D-Xylose [cytosol]
   Genes: k141_11_74 or k141_21_47
   Rhea 28959, 28960; MetaNetX MNXR105271

158. Autoinducer-2 ABC transporter
   ATP [cytosol] + H2O [cytosol] + (2R,4S)-2-methyl-2,3,3,4-tetrahydroxytetrahydrofuran [periplasm] => ADP [cytosol] + H+ [cytosol] + (2R,4S)-2-methyl-2,3,3,4-tetrahydroxytetrahydrofuran [cytosol] + Phosphate [cytosol]
   Genes: k141_27_102

159. Quorum signal AI-2 exporter
   (2R,4S)-2-methyl-2,3,3,4-tetrahydroxytetrahydrofuran [cytosol] => (2R,4S)-2-methyl-2,3,3,4-tetrahydroxytetrahydrofuran [periplasm]

160. L-alanine transport via ABC system (periplasm)
   L-Alanine [periplasm] + ATP [cytosol] + H2O [cytosol] => ADP [cytosol] + L-Alanine [cytosol] + H+ [cytosol] + Phosphate [cytosol]
   Genes: k141_79_157 or (k141_27_102 and k141_79_157)
   MetaNetX MNXR95703

161. L-alanine export via facilited diffusion
   L-Alanine [cytosol] => L-Alanine [periplasm]

162. L-alanine transport in via sodium symport (periplasm)
   L-Alanine [periplasm] + Sodium [periplasm] => L-Alanine [cytosol] + Sodium [cytosol]
   Genes: k141_0_71
   Rhea 29283, 29284; MetaNetX MNXR95692

163. Lysine/Cadaverine antiporter (periplasm)
   1,5-Diaminopentane [cytosol] + H+ [periplasm] + L-Lysine [periplasm] => 1,5-Diaminopentane [periplasm] + H+ [cytosol] + L-Lysine [cytosol]
   MetaNetX MNXR96445

164. L-lysine transport out via proton antiport (cytoplasm to periplasm)
   H+ [periplasm] + L-Lysine [cytosol] => H+ [cytosol] + L-Lysine [periplasm]
   Genes: k141_46_97
   MetaNetX MNXR101267

165. L-lysine transport via ABC system (periplasm), EC 3.6.3.21
   ATP [cytosol] + H2O [cytosol] + L-Lysine [periplasm] => ADP [cytosol] + H+ [cytosol] + L-Lysine [cytosol] + Phosphate [cytosol]
   Genes: k141_147_12 or k141_183_22 or k141_217_26 or k141_82_42
   Rhea 29887, 29888; MetaNetX MNXR101265

166. Cadmium (Cd+2) transport out via proton antiport (periplasm)
   Cadmium [cytosol] + H+ [periplasm] + Potassium [periplasm] => Cadmium [periplasm] + H+ [cytosol] + Potassium [cytosol]
   Genes: k141_0_23 or (k141_0_22 and k141_0_23) or (k141_0_23 and k141_221_201) or (k141_0_22 and k141_0_23 and k141_221_201)
   MetaNetX MNXR96498

167. Ammonium transport out via K+ antiport (periplasm)
   Potassium [cytosol] + Ammonium [periplasm] => Potassium [periplasm] + Ammonium [cytosol]
   Genes: k141_147_166
   MetaNetX MNXR101952

168. Cobalt transport out via proton antiporter (periplasm)
   Co2+ [cytosol] + H+ [periplasm] + Potassium [periplasm] => Co2+ [periplasm] + H+ [cytosol] + Potassium [cytosol]
   Genes: k141_0_23 or (k141_0_22 and k141_0_23) or (k141_0_23 and k141_221_201) or (k141_0_22 and k141_0_23 and k141_221_201)
   MetaNetX MNXR96822

169. Iron(II) transport out via antiport (periplasm)
   Fe2+ [cytosol] + H+ [periplasm] + Potassium [periplasm] => Fe2+ [periplasm] + H+ [cytosol] + Potassium [cytosol]
   Genes: k141_0_23 or (k141_0_22 and k141_0_23) or (k141_0_23 and k141_221_201) or (k141_0_22 and k141_0_23 and k141_221_201)
   MetaNetX MNXR99507

170. Iron (II) transport via ABC system (GTP) (periplasm)
   Fe2+ [periplasm] + GTP [cytosol] + H2O [cytosol] => Fe2+ [cytosol] + GDP [cytosol] + H+ [cytosol] + Phosphate [cytosol]
   Genes: k141_169_72
   MetaNetX MNXR99502

171. H+/K+ gastric/non-gastric P-ATPase and ABC ATPase (periplasm), EC 3.6.3.10, 3.6.3.12
   ATP [cytosol] + H2O [cytosol] + Potassium [periplasm] => ADP [cytosol] + H+ [periplasm] + Potassium [cytosol] + Phosphate [cytosol]
   Genes: k141_27_38 and k141_27_39
   Rhea 16777, 16778; MetaNetX MNXR100657

172. Nickel transport out via antiport (periplasm)
   H+ [periplasm] + Potassium [periplasm] + Nickel [cytosol] => H+ [cytosol] + Potassium [cytosol] + Nickel [periplasm]
   Genes: k141_0_23 or (k141_0_22 and k141_0_23) or (k141_0_23 and k141_221_201) or (k141_0_22 and k141_0_23 and k141_221_201)
   MetaNetX MNXR101957

173. Zinc transport out via antiport (periplasm)
   H+ [periplasm] + Potassium [periplasm] + Zinc [cytosol] => H+ [cytosol] + Potassium [cytosol] + Zinc [periplasm]
   Genes: k141_0_23 or (k141_0_22 and k141_0_23) or (k141_0_23 and k141_221_201) or (k141_0_22 and k141_0_23 and k141_221_201)
   MetaNetX MNXR105279

174. Chromate transport via ABC system (periplasm)
   ATP [cytosol] + Chromate [periplasm] + H2O [cytosol] => ADP [cytosol] + Chromate [cytosol] + H+ [cytosol] + Phosphate [cytosol]
   Genes: k141_219_10 or (k141_146_15 and k141_79_159)
   MetaNetX MNXR96912

175. Chromate transport out via proton antiport (cytoplasm to periplasm)
   Chromate [cytosol] + H+ [periplasm] => Chromate [periplasm] + H+ [cytosol]
   Genes: k141_174_74
   MetaNetX MNXR96913

176. L-cysteine export via ABC system (cytoplasm to periplasm), EC 3.6.3.21
   ATP [cytosol] + L-Cysteine [cytosol] + H2O [cytosol] => ADP [cytosol] + L-Cysteine [periplasm] + H+ [cytosol] + Phosphate [cytosol]
   Genes: k141_20_61 or (k141_20_61 and k141_221_183) or (k141_20_61 and k141_79_22)
   Rhea 29783, 29784; MetaNetX MNXR97026

177. L-cysteine uptake via ABC system (periplasm), EC 3.6.3.21
   ATP [cytosol] + L-Cysteine [periplasm] + H2O [cytosol] => ADP [cytosol] + L-Cysteine [cytosol] + H+ [cytosol] + Phosphate [cytosol]
   Genes: k141_219_10 or k141_79_159
   Rhea 29783, 29784; MetaNetX MNXR97025

178. D-arabinose transport via proton symport (periplasm)
   D Arabinose [periplasm] + H+ [periplasm] => D Arabinose [cytosol] + H+ [cytosol]
   Genes: k141_21_47
   MetaNetX MNXR97148

179. D-arabinose transport via proton antiport (periplasm)
   D Arabinose [cytosol] + H+ [periplasm] => D Arabinose [periplasm] + H+ [cytosol]
   MetaNetX MNXR97149

180. Glycine betaine transport via ABC system (periplasm)
   ATP [cytosol] + Glycine betaine [periplasm] + H2O [cytosol] => ADP [cytosol] + Glycine betaine [cytosol] + H+ [cytosol] + Phosphate [cytosol]
   Genes: k141_27_42 or (k141_27_42 and k141_27_43) or (k141_27_42 and k141_27_43 and k141_27_44)
   Rhea 32783, 32784; MetaNetX MNXR100314

181. Glycine betaine transport via proton antiport (periplasm)
   Glycine betaine [cytosol] + H+ [periplasm] => Glycine betaine [periplasm] + H+ [cytosol]

182. Glycine transport in via sodium symport (periplasm)
   Glycine [periplasm] + Sodium [periplasm] => Glycine [cytosol] + Sodium [cytosol]
   Genes: k141_0_71
   MetaNetX MNXR100351

183. Glycine transport via facillitated diffusion
   Glycine [cytosol] <=> Glycine [periplasm]

184. Guanosine transport in via proton symport (periplasm)
   Guanosine [periplasm] + H+ [periplasm] => Guanosine [cytosol] + H+ [cytosol]
   Genes: k141_217_22
   MetaNetX MNXR100434

185. Guanosine transport out via proton antiport (periplasm)
   Guanosine [cytosol] + H+ [periplasm] => Guanosine [periplasm] + H+ [cytosol]

186. Inosine transport in via proton symport (periplasm)
   H+ [periplasm] + Inosine [periplasm] => H+ [cytosol] + Inosine [cytosol]
   Genes: k141_217_22
   Rhea 29963, 29964; MetaNetX MNXR100850

187. Inosine transport out via proton antiport (perisplasm)
   H+ [periplasm] + Inosine [cytosol] => H+ [cytosol] + Inosine [periplasm]

188. Manganese transport in via permease (no H+)
   Manganese [cytosol] => Manganese [periplasm]
   Genes: k141_194_15

189. Manganese (Mn+2) transport in via proton symport (periplasm)
   H+ [periplasm] + Manganese [periplasm] => H+ [cytosol] + Manganese [cytosol]
   Genes: k141_194_127 or k141_221_217
   Rhea 29007, 29008; MetaNetX MNXR101681

190. Protoheme transport via ABC system  periplasm to cytosol
   ATP [cytosol] + H2O [cytosol] + Protoheme [periplasm] => ADP [cytosol] + H+ [cytosol] + Protoheme [cytosol] + Phosphate [cytosol]
   Genes: k141_160_6 and k141_194_133

191. Protoheme transport via ABC system (periplasm), EC 3.6.3.41
   ATP [cytosol] + H2O [cytosol] + Protoheme [cytosol] => ADP [cytosol] + H+ [cytosol] + Protoheme [periplasm] + Phosphate [cytosol]
   Genes: k141_108_4 or k141_221_274
   Rhea 19261, 19262; MetaNetX MNXR102624